Pyrimidine synthesis in an organism or community that the file does not name
Subsystem of Skeletal Muscle ['T3(81459)'] (ACabbia/tissueModels-distance), a genome-scale metabolic model of an organism or community that the file does not name. It holds 7 reactions and 6 genes.
The model file names no subsystems; reactions are grouped by the subsystem or pathway that their identifiers have in BiGG, VMH, KEGG or MetaCyc, so a group may be only a fragment of its pathway.

reaction | equation | compartment | EC | gene rule | PMID
RE0452M: RE0452 | dATP(4-) + dTMP(2-) <-> dADP(3-) + dTDP(3-) | mitochondrion | - | - | -
RE0453M: RE0453 | dATP(4-) + dTDP(3-) <-> dADP(3-) + dTTP(4-) | mitochondrion | - | HGNC:7852 | -
RE0453N: RE0453 | dATP(4-) + dTDP(3-) <-> dADP(3-) + dTTP(4-) | nucleus | - | HGNC:7849 or HGNC:7850 | -
RE0456N: RE0456 | thioredoxin + UTP(4-) <-> dUTP + H2O + thioredoxin disulfide | nucleus | - | HGNC:17296 | -
RE1530C: RE1530 | dGTP + 2'-deoxyuridine <-> dGDP(2-) + dUMP(2-) + H+ | cytoplasm | - | - | -
RE1530M: RE1530 | dGTP + 2'-deoxyuridine <-> dGDP(2-) + dUMP(2-) + H+ | mitochondrion | - | HGNC:11831 | -
RE2954C: RE2954 | dTDP(3-) + H+ + phosphoenolpyruvate <-> dTTP(4-) + pyruvate | cytoplasm | - | HGNC:9021 | -